One subsystem of Recon205_20150128 (opencobra/cobratoolbox), a genome-scale metabolic model of Homo sapiens: 40 reactions and 35 genes.

1. adenosylmethionine decarboxylase, EC 4.1.1.50
   H+ + S-Adenosyl-L-methionine → CO2 + S-Adenosylmethioninamine  (cytosol)
   Genes: AMD1
   Evidence: PMID 2460457

2. arginine decarboxylase (m), EC 4.1.1.19
   H+ + L-argininium(1+) → CO2 + agmatinium(2+)  (mitochondrion)
   Genes: AZIN2
   Evidence: PMID 14752610

3. agmatinase (m), EC 3.5.3.11
   H2O + agmatinium(2+) → Putrescine + Urea  (mitochondrion)
   Genes: AGMAT
   Evidence: PMID 11804860, 11914032, 15028567, 15465778

4. D-arginine oxidase, perixosomal, EC 1.4.3.3
   O2 + H2O + D-argininium(1+) → Hydrogen peroxide + Ammonium + 5-guanidino-2-oxopentanoic acid  (peroxisome)
   Genes: DAO
   Evidence: PMID 8103425, 9153402

5. D-ornithine oxidase, perixosomal, EC 1.4.3.3
   O2 + H2O + D-ornithinium(1+) → Hydrogen peroxide + Ammonium + 5-amino-2-oxopentanoic acid  (peroxisome)
   Genes: DAO
   Evidence: PMID 8103425, 9153402

6. D-proline oxidase, perixosomal, EC 1.4.3.3
   O2 + D-proline → H+ + Hydrogen peroxide + 1-pyrroline-2-carboxylate  (peroxisome)
   Genes: DAO
   Evidence: PMID 16141519
   Note: MM. rat brain activity, presumed to be in mammalians

7. L-erythro-4-Hydroxyglutamate:2-oxoglutarate aminotransferase, EC 2.6.1.1
   2-Oxoglutarate + erythro-4-hydroxy-L-glutamate(1-) → L-glutamate(1-) + 4-hydroxy-2-oxoglutarate(2-)  (cytosol)
   Genes: GOT1
   Evidence: PMID 13948827
   Note: NCD. measured in rat liver and activity is presumed to be in mammalians; substrate erythro-4-hydroxyglutamate is found in humans

8. L-glutamate 5-semialdehyde dehydratase, reversible, mitochondrial
   L-Glutamate 5-semialdehyde ⇌ H+ + H2O + 1-Pyrroline-5-carboxylate  (mitochondrion)
   Note: spontaneous reaction NCD

9. pyrroline-5-carboxylate reductase (m), EC 1.5.1.2
   2 H+ + NADPH + 1-Pyrroline-5-carboxylate → NADP+ + L-proline  (mitochondrion)
   Genes: (PYCR1) or (PYCR1)

10. proline oxidase (NAD), mitochondrial, EC 1.5.1.2, 1.5.99.8
   NAD+ + L-proline → 2 H+ + NADH + 1-Pyrroline-5-carboxylate  (mitochondrion)
   Genes: PRODH
   Evidence: PMID 10192398

11. pyrroline-5-carboxylate reductase (m), EC 1.5.1.2
   2 H+ + NADH + 1-Pyrroline-5-carboxylate → NAD+ + L-proline  (mitochondrion)
   Genes: (PYCR1) or (PYCR1)
   Note: PRO1x is irreversible in the other direction

12. Proline dehydrogenase (m), EC 1.5.99.8
   FAD + L-proline → H+ + FADH2 + 1-Pyrroline-5-carboxylate  (mitochondrion)
   Genes: PRODH
   Evidence: PMID 10192398

13. 5'-methylthioadenosine phosphorylase, EC 2.4.2.28
   phosphate + 5-Methylthioadenosine → Adenine + 5-Methylthio-5-deoxy-D-ribose 1-phosphate  (cytosol)
   Genes: MTAP
   Evidence: PMID 16000004, 2543672, 3091600

14. 5-methylthioribose-1-phosphate isomerase, EC 5.3.1.23
   5-Methylthio-5-deoxy-D-ribose 1-phosphate ⇌ 5-Methylthio-5-deoxy-D-ribulose 1-phosphate  (cytosol)
   Evidence: PMID 2543672

15. 5-Methylthio-5-deoxy-D-ribulose 1-phosphate dehydratase, EC 4.2.1.109
   5-Methylthio-5-deoxy-D-ribulose 1-phosphate → H2O + 2,3-diketo-5-methylthio-1-phosphopentane  (cytosol)
   Evidence: PMID 2543672
   Note: JLR- Based on reaction given for B. subtilis (Sekowska A and A. Danchin paper(2002) )

16. 2,3-diketo-5-methylthio-1-phosphopentane degradation reaction
   H2O + O2 + 2,3-diketo-5-methylthio-1-phosphopentane → 2 H+ + phosphate + Formate + 2-keto-4-methylthiobutyrate  (cytosol)
   Evidence: PMID 2543672
   Note: JLR- based on B. subtilis and K. pneumoniae reactions (not sure about the h2o and h)

17. 2-keto-4-methylthiobutyrate transamination
   2 H+ + L-glutamine + 2-keto-4-methylthiobutyrate → L-glutamate(1-) + L-methionine  (cytosol)

18. N4-Acetylaminobutanal:NAD+ oxidoreductase (m), EC 1.5.1.12
   H2O + NAD+ + 4-acetamidobutanal → 2 H+ + NADH + 4-acetamidobutanoate  (mitochondrion)
   Genes: (ALDH2) or (ALDH4A1) or (ALDH1B1)

19. Nitric Oxide Synthase (intermediate forming), EC 1.14.13.39
   O2 + H+ + NADPH + L-argininium(1+) → H2O + NADP+ + N-(omega)-Hydroxyarginine  (cytosol)
   Genes: (NOS3) or (NOS2P2) or (NOS1) or (NOS2) or (NOS2) or (NOS2P1)
   Evidence: PMID 7545544, 7558036

20. Nitric Oxide Synthase (NO forming), EC 1.14.13.39
   O2 + NADPH + N-(omega)-Hydroxyarginine → H2O + H+ + NADP+ + L-citrulline + Nitric oxide  (cytosol)
   Genes: (NOS3) or (NOS2P2) or (NOS1) or (NOS2) or (NOS2) or (NOS2P1)
   Evidence: PMID 7545544, 7558036

21. L-Arginine,NADPH:oxygen oxidoreductase (nitric-oxide-forming) Arginine and proline metabolism EC:1.14.13.39
   2 O2 + 2 NADPH + L-argininium(1+) ⇌ 2 H2O + 2 NADP+ + L-citrulline + Nitric oxide  (cytosol)
   Genes: NOS2 or NOS1 or NOS3
   Evidence: PMID 11125020, 7515853

22. N-(omega)-Hydroxyarginine,NADPH:oxygen oxidoreductase (nitric-oxide-forming) Arginine and proline metabolism EC:1.14.13.39
   O2 + 2 N-(omega)-Hydroxyarginine → 2 L-citrulline + 2 Nitric oxide  (cytosol)
   Genes: NOS2 or NOS1 or NOS3
   Evidence: PMID 11125020, 7515853 Closed in the default model.

23. L-Proline,2-oxoglutarate:oxygen oxidoreductase (4-hydroxylating) (ER), EC 1.14.11.2
   O2 + 2-Oxoglutarate + L-proline → CO2 + trans-4-hydroxy-L-proline + Succinate  (endoplasmic reticulum)
   Genes: (P4HA1) and (P4HB) or (P4HA2) and (P4HB)
   Evidence: PMID 12714038, 2543975, 3034602

24. Putrescine acetyltransferase, EC 2.3.1.57
   Acetyl-CoA + Putrescine → H+ + CoA + N-acetylputrescinium  (cytosol)
   Genes: (SAT1) or (SAT2)
   Evidence: PMID 12803540

25. N-acetylputrescine: oxygen oxireductase (deaminating), EC 1.4.3.4
   H2O + O2 + N-acetylputrescinium → Hydrogen peroxide + Ammonium + 4-acetamidobutanal  (cytosol)
   Genes: (MAOA) or (MAOB)
   Evidence: PMID 4156831

26. N4-Acetylaminobutanal:NAD+ oxidoreductase, EC 1.2.1.36
   H2O + NAD+ + 4-acetamidobutanal → 2 H+ + NADH + 4-acetamidobutanoate  (cytosol)
   Genes: (ALDH1A2) or (ALDH7A1) or (ALDH1A1) or (ALDH3A2) or (ALDH1A2) or (ALDH9A1) or (ALDH1A2)

27. Putrescine:oxygen oxidoreductase (deaminating), EC 1.4.3.6
   H2O + O2 + Putrescine → Hydrogen peroxide + Ammonium + 4-Aminobutanal  (cytosol)
   Genes: (AOC1) or (AOC2) or (AOC3) or (AOC2)
   Evidence: PMID 9119395

28. trans-4-Hydroxy-L-proline:NAD+ 5-oxidoreductase Arginine and proline metabolism EC:1.5.1.2
   NAD+ + trans-4-hydroxy-L-proline ⇌ 2 H+ + NADH + L-1-Pyrroline-3-hydroxy-5-carboxylate  (cytosol)
   Genes: PYCR2 or PYCR1
   Evidence: PMID 12514185, 3768405, 6250440, 675382

29. trans-4-Hydroxy-L-proline:NADP+ 5-oxidoreductase Arginine and proline metabolism EC:1.5.1.2
   NADP+ + trans-4-hydroxy-L-proline ⇌ 2 H+ + NADPH + L-1-Pyrroline-3-hydroxy-5-carboxylate  (cytosol)
   Genes: PYCR2 or PYCR1
   Evidence: PMID 12514185, 3768405, 6250440, 675382

30. trans-4-Hydroxy-L-proline:NAD+ 5-oxidoreductase Arginine and proline metabolism EC:1.5.1.2
   NAD+ + trans-4-hydroxy-L-proline ⇌ 2 H+ + NADH + L-1-Pyrroline-3-hydroxy-5-carboxylate  (mitochondrion)
   Genes: PYCR2 or PYCR1
   Evidence: PMID 12514185, 3768405, 6250440, 675382

31. L-1-pyrroline-3-hydroxy-5-carboxylate dehydrogenase, EC 1.5.1.12
   2 H2O + NAD+ + L-1-Pyrroline-3-hydroxy-5-carboxylate → H+ + NADH + erythro-4-hydroxy-L-glutamate(1-)  (mitochondrion)
   Genes: (ALDH4A1) or (ALDH4A1)
   Evidence: PMID 12660328, 15849464, 500817

32. L-erythro-4-Hydroxyglutamate:2-oxoglutarate aminotransferase 2, mitochondrial, EC 2.6.1.21
   erythro-4-hydroxy-L-glutamate(1-) + Oxaloacetate → L-aspartate(1-) + 4-hydroxy-2-oxoglutarate(2-)  (mitochondrion)
   Genes: GOT2
   Evidence: PMID 12660328, 15849464
   Note: NCD SAB oaa -> asp-L

33. 2-dehydro-3-deoxy-phosphogluconate aldolase, mitochondrial, EC 4.1.2.14
   4-hydroxy-2-oxoglutarate(2-) ⇌ pyruvate + glyoxylate  (mitochondrion)
   Evidence: PMID 12660328, 14193832, 15849464, 9783918
   Note: IT rxn is done by 4.1.2.14 and 4.1.3.16 mitochondrial isozyme - NCD

34. L-erythro-4-Hydroxyglutamate:2-oxoglutarate aminotransferase, mitochondrial, EC 2.6.1.1
   2-Oxoglutarate + erythro-4-hydroxy-L-glutamate(1-) → L-glutamate(1-) + 4-hydroxy-2-oxoglutarate(2-)  (mitochondrion)
   Genes: GOT2
   Evidence: PMID 15849464

35. L-1-Pyrroline-3-hydroxy-5-carboxylate:NADP+ oxidoreductase Arginine and proline metabolism EC:1.5.1.12
   2 H2O + NADP+ + L-1-Pyrroline-3-hydroxy-5-carboxylate ⇌ H+ + NADPH + erythro-4-hydroxy-L-glutamate(1-)  (mitochondrion)
   Genes: ALDH4A1
   Evidence: PMID 1286669, 2211729

36. L-1-Pyrroline-3-hydroxy-5-carboxylate spontaneous conversion to L-4-Hydroxyglutamate semialdehyde, mitochondrial
   H+ + H2O + L-1-Pyrroline-3-hydroxy-5-carboxylate ⇌ L-4-hydroxyglutamic semialdehyde  (mitochondrion)
   Evidence: PMID 12660328, 15849464
   Note: taken from KEGG map. No enzyme assigned, so assumed this is a non-enzymatic reaction. NCD

37. L-4-hydroxyglutamate semialdehyde dehydrogenase, mitochondrial, EC 1.5.1.12
   H2O + NAD+ + L-4-hydroxyglutamic semialdehyde → 2 H+ + NADH + erythro-4-hydroxy-L-glutamate(1-)  (mitochondrion)
   Genes: (ALDH4A1) or (ALDH4A1)
   Evidence: PMID 15849464

38. trans-4-Hydroxy-L-proline:NADP+ 5-oxidoreductase Arginine and proline metabolism EC:1.5.1.2
   NADP+ + trans-4-hydroxy-L-proline → 2 H+ + NADPH + L-1-Pyrroline-3-hydroxy-5-carboxylate  (mitochondrion)
   Genes: PYCR2 or PYCR1
   Evidence: PMID 12514185, 3768405, 6250440, 675382

39. Proline dehydrogenase, EC 1.5.99.8
   FAD + L-proline → H+ + FADH2 + 1-Pyrroline-5-carboxylate  (cytosol)
   Genes: PRODH2
   Evidence: PMID 10192398

40. pyrroline-5-carboxylate reductase, EC 1.5.1.2
   2 H+ + NADPH + 1-Pyrroline-5-carboxylate → NADP+ + L-proline  (cytosol)
   Genes: (PYCR2) or (PYCR3) or (PYCR1)
   Evidence: PMID 11458019

Genes: ALDH4A1, AMD1, AGMAT, MAOA, MAOB, AZIN2, DAO, GOT1, GOT2, MTAP, ALDH1A2, ALDH7A1, ALDH1A1, ALDH3A2, ALDH9A1, ALDH2, ALDH1B1, NOS3, NOS2P2, NOS1, NOS2, NOS2P1, PYCR1, PRODH, P4HA1, P4HB, P4HA2, PRODH2, SAT1, SAT2, AOC1, AOC2, AOC3, PYCR2, PYCR3

Subsystem: Arginine and Proline Metabolism